Gut microbiome atlas model msp_0359: Fatty acid biosynthesis
Organism: Mitsuokella jalaludinii (metagenomic species pangenome msp_0359)
34 reactions.
The model file names no subsystems; reactions are grouped by the subsystem or pathway that their identifiers have in BiGG, VMH, KEGG or MetaCyc, so a group may be only a fragment of its pathway.

1. Acetyl-CoA:carbon-dioxide ligase (ADP-forming) (rxn00533), EC 6.4.1.2
   ATP + Acetyl-CoA + H2CO3 ⇌ ADP + Phosphate + H+ + Malonyl-CoA  (cytosol)

2. malonyl-ACP:[acyl-carrier-protein] transferase (rxn05465), EC 2.3.1.0, 2.3.1.39, 2.3.1.85, 2.3.1.86
   Malonyl-CoA + ACP ⇌ CoA + Malonyl-acyl-carrierprotein-  (cytosol)

3. Octanoyl-[acyl-carrier protein]:malonyl-[acyl-carrier-protein] (rxn05343), EC 2.3.1.41, 2.3.1.85, 2.3.1.86, 2.3.1.179, 2.3.1.180
   H+ + Octanoyl-ACP + Malonyl-acyl-carrierprotein- → CO2 + 3-oxodecanoyl-acp + ACP  (cytosol)

4. (3R)-3-Hydroxydecanoyl-[acyl-carrier-protein]:NADP+ oxidoreductase (rxn05338), EC 1.1.1.100, 2.3.1.85, 2.3.1.86
   NADPH + H+ + 3-oxodecanoyl-acp → NADP + (R)-3-Hydroxydecanoyl-[acyl-carrier protein]  (cytosol)

5. (3R)-3-Hydroxybutanoyl-[acyl-carrier-protein] hydro-lyase (rxn05333), EC 2.3.1.85, 2.3.1.86, 4.2.1.58, 4.2.1.60, 4.2.1.61
   (R)-3-Hydroxydecanoyl-[acyl-carrier protein] ⇌ H2O + (2E)-Decenoyl-[acp]  (cytosol)

6. Decanoyl-[acyl-carrier protein]:malonyl-CoA (rxn05327), EC 1.3.1.9, 2.3.1.86
   NADH + H+ + (2E)-Decenoyl-[acp] → NAD + Decanoyl-ACP  (cytosol)

7. Decanoyl-[acyl-carrier protein]:malonyl-[acyl-carrier-protein] (rxn05348), EC 2.3.1.41, 2.3.1.85, 2.3.1.86, 2.3.1.179, 2.3.1.180
   H+ + Decanoyl-ACP + Malonyl-acyl-carrierprotein- → CO2 + 3-oxododecanoyl-acp + ACP  (cytosol)

8. (3R)-3-Hydroxydodecanoyl-[acyl-carrier-protein]:NADP+ oxidoreductase (rxn05340), EC 1.1.1.100, 2.3.1.85, 2.3.1.86
   NADPH + H+ + 3-oxododecanoyl-acp → NADP + D-3-Hydroxydodecanoyl-[acp]  (cytosol)

9. (3R)-3-Hydroxybutanoyl-[acyl-carrier-protein] hydro-lyase (rxn05331), EC 2.3.1.85, 2.3.1.86, 4.2.1.58, 4.2.1.60, 4.2.1.61
   D-3-Hydroxydodecanoyl-[acp] ⇌ H2O + (2E)-Dodecenoyl-[acp]  (cytosol)

10. Dodecanoyl-[acyl-carrier protein]:malonyl-CoA (rxn05324), EC 1.3.1.9, 2.3.1.86
   NADH + H+ + (2E)-Dodecenoyl-[acp] → NAD + Dodecanoyl-ACP  (cytosol)

11. dodecanoyl-[acyl-carrier-protein]:malonyl-[acyl-carrier-protein] (rxn05345), EC 2.3.1.41, 2.3.1.85, 2.3.1.86, 2.3.1.179, 2.3.1.180
   H+ + Dodecanoyl-ACP + Malonyl-acyl-carrierprotein- → CO2 + 3-oxotetradecanoyl-acp + ACP  (cytosol)

12. (3R)-3-Hydroxytetradecanoyl-[acyl-carrier-protein]:NADP+ (rxn05342), EC 1.1.1.100, 2.3.1.85, 2.3.1.86
   NADPH + H+ + 3-oxotetradecanoyl-acp → NADP + HMA  (cytosol)

13. (3R)-3-Hydroxypalmitoyl-[acyl-carrier-protein] hydro-lyase (rxn05335), EC 2.3.1.85, 2.3.1.86, 4.2.1.61
   HMA ⇌ H2O + (2E)-Tetradecenoyl-[acp]  (cytosol)

14. Tetradecanoyl-[acyl-carrier protein]:malonyl-CoA (rxn05323), EC 1.3.1.9, 2.3.1.86
   NADH + H+ + (2E)-Tetradecenoyl-[acp] → NAD + Myristoyl-ACP  (cytosol)

15. Tetradecanoyl-[acyl-carrier protein]:malonyl-[acyl-carrier-protein] (rxn05344), EC 2.3.1.41, 2.3.1.85, 2.3.1.86, 2.3.1.179, 2.3.1.180
   H+ + Myristoyl-ACP + Malonyl-acyl-carrierprotein- → CO2 + 3-oxohexadecanoyl-acp + ACP  (cytosol)

16. (3R)-3-Hydroxypalmitoyl-[acyl-carrier-protein]:NADP+ oxidoreductase (rxn05336), EC 1.1.1.100, 2.3.1.85, 2.3.1.86
   NADPH + H+ + 3-oxohexadecanoyl-acp → NADP + R-3-hydroxypalmitoyl-acyl-carrierprotein-  (cytosol)

17. (3R)-3-Hydroxypalmitoyl-[acyl-carrier-protein] hydro-lyase (rxn05332), EC 2.3.1.85, 2.3.1.86, 4.2.1.61
   R-3-hydroxypalmitoyl-acyl-carrierprotein- ⇌ H2O + (2E)-Hexadecenoyl-[acp]  (cytosol)

18. Hexadecanoyl-[acyl-carrier protein]:malonyl-CoA (rxn05328), EC 1.3.1.9, 2.3.1.86
   NADH + H+ + (2E)-Hexadecenoyl-[acp] → NAD + hexadecanoyl-acp  (cytosol)

19. butyryl-[acyl-carrier protein]:malonyl-[acyl-carrier-protein] (rxn05346), EC 2.3.1.41, 2.3.1.85, 2.3.1.86, 2.3.1.179, 2.3.1.180
   H+ + Butyryl-ACP + Malonyl-acyl-carrierprotein- → CO2 + 3-Oxohexanoyl-[acp] + ACP  (cytosol)

20. (3R)-3-Hydroxyhexanoyl-[acyl-carrier-protein]:NADP+ oxidoreductase (rxn05337), EC 1.1.1.100, 2.3.1.85, 2.3.1.86
   NADPH + H+ + 3-Oxohexanoyl-[acp] → NADP + D-3-Hydroxyhexanoyl-[acp]  (cytosol)

21. (3R)-3-Hydroxybutanoyl-[acyl-carrier-protein] hydro-lyase (rxn05330), EC 2.3.1.85, 2.3.1.86, 4.2.1.58
   D-3-Hydroxyhexanoyl-[acp] ⇌ H2O + (2E)-Hexenoyl-[acp]  (cytosol)

22. Hexanoyl-[acyl-carrier protein]:malonyl-CoA (rxn05326), EC 1.3.1.9, 2.3.1.86
   NADH + H+ + (2E)-Hexenoyl-[acp] → NAD + Hexanoyl-ACP  (cytosol)

23. hexanoyl-[acyl-carrier protein]:malonyl-[acyl-carrier-protein] (rxn05350), EC 2.3.1.41, 2.3.1.85, 2.3.1.86, 2.3.1.179, 2.3.1.180
   H+ + Hexanoyl-ACP + Malonyl-acyl-carrierprotein- → CO2 + 3-oxooctanoyl-acp + ACP  (cytosol)

24. (3R)-3-Hydroxyoctanoyl-[acyl-carrier-protein]:NADP+ oxidoreductase (rxn05341), EC 1.1.1.100, 2.3.1.85, 2.3.1.86
   NADPH + H+ + 3-oxooctanoyl-acp → NADP + (R)-3-Hydroxyoctanoyl-[acyl-carrier protein]  (cytosol)

25. (3R)-3-Hydroxybutanoyl-[acyl-carrier-protein] hydro-lyase (rxn05334), EC 2.3.1.85, 2.3.1.86, 4.2.1.58, 4.2.1.59, 4.2.1.61
   (R)-3-Hydroxyoctanoyl-[acyl-carrier protein] ⇌ H2O + (2E)-Octenoyl-[acp]  (cytosol)

26. Octanoyl-[acyl-carrier protein]:malonyl-CoA (rxn05325), EC 1.3.1.9, 2.3.1.86
   NADH + H+ + (2E)-Octenoyl-[acp] → NAD + Octanoyl-ACP  (cytosol)

27. Acyl-[acyl-carrier-protein]:malonyl-[acyl-carrier-protein] (rxn05347), EC 2.3.1.41, 2.3.1.85, 2.3.1.86, 2.3.1.179, 2.3.1.180
   H+ + Malonyl-acyl-carrierprotein- + Acetyl-ACP → CO2 + Acetoacetyl-ACP + ACP  (cytosol)

28. (3R)-3-Hydroxybutanoyl-[acyl-carrier protein]:NADP+ oxidoreductase (rxn05339), EC 1.1.1.100, 2.3.1.85, 2.3.1.86
   NADP + (R)-3-Hydroxybutanoyl-[acyl-carrier protein] ⇌ NADPH + H+ + Acetoacetyl-ACP  (cytosol)

29. Palmitate:CoA ligase (AMP-forming) (rxn00947), EC 6.2.1.3
   ATP + CoA + H+ + Palmitate → PPi + AMP + Palmitoyl-CoA  (cytosol)

30. (3R)-3-Hydroxybutanoyl-[acyl-carrier-protein] hydro-lyase (rxn05329), EC 4.2.1.58
   (R)-3-Hydroxybutanoyl-[acyl-carrier protein] ⇌ H2O + But-2-enoyl-[acyl-carrier protein]  (cytosol)

31. Butyryl-[acyl-carrier protein]:malonyl-CoA (rxn05322), EC 1.3.1.9, 2.3.1.86
   NADH + H+ + But-2-enoyl-[acyl-carrier protein] → NAD + Butyryl-ACP  (cytosol)

32. 3oxoacyl-acp reductase (c18:0) (rxn07577), EC 1.1.1.100
   NADPH + H+ + 3-Oxostearoyl-[acp] → NADP + 3-Hydroxystearoyl-[acp]  (cytosol)

33. 3hydroxyacyl-acp dehydratase (c18:0) (rxn07578), EC 4.2.1.-
   H2O + (2E)-Octadecenoyl-[acp] → 3-Hydroxystearoyl-[acp]  (cytosol)

34. rxn07579, EC 1.3.1.-
   NADH + H+ + (2E)-Octadecenoyl-[acp] → NAD + Stearoyl-[acyl-carrier protein]  (cytosol)